Citric acid cycle in Haemophilus influenzae Rd KW20
Subsystem of AGORA2 Haemophilus influenzae Rd KW20, a genome-scale metabolic model of Haemophilus influenzae Rd KW20, version 2.01. It holds 16 reactions and 15 genes.
Reactions are grouped by the subsystem they have in other AGORA2 strains.

1. Aconitase (ACONT), EC 4.2.1.3
   Citrate <=> Isocitrate  (cytoplasm)

2. isocitrate dehydrogenase (NADP) (ICDHyr), EC 1.1.1.42
   Isocitrate + NADP+ <=> 2-Oxoglutarate + CO2 + NADPH  (cytoplasm)

3. 2-oxoglutarate dehydrogenase (r0163c), EC 1.2.4.2
   2-Oxoglutarate + H+ + Thiamine diphosphate => 3-Carboxy-1-hydroxypropyl-ThPP + CO2  (cytoplasm)
   Genes: 71421.8.1739_12.peg or 71421.8.1740_11.peg

4. 3-Carboxy-1-hydroxypropyl-ThPP:lipoamide (3CARLPDH), EC 1.2.4.2
   3-Carboxy-1-hydroxypropyl-ThPP + lipoamide <=> S-Succinyldihydrolipoamide + Thiamine diphosphate  (cytoplasm)
   Genes: 71421.8.1739_12.peg or 71421.8.1740_11.peg

5. Citrate Lyase (CITL), EC 4.1.3.6
   Citrate => Acetate + Oxaloacetate  (cytoplasm)
   Genes: HI0023 or HI0022 or HI0024

6. Malate Dehydrogenase (MDH), EC 1.1.1.299, 1.1.1.37
   L-malate + NAD+ <=> H+ + NADH + Oxaloacetate  (cytoplasm)
   Genes: 71421.8.1262_38.peg

7. phosphoenolpyruvate carboxykinase (PPCK), EC 4.1.1.49
   ATP + Oxaloacetate => ADP + CO2 + Phosphoenolpyruvate  (cytoplasm)

8. succinate dehyrdogenase (SUCD4), EC 1.3.99.1
   FADH2 + Ubiquinone-8 <=> FAD + Ubiquinol-8  (cytoplasm)
   Genes: HI0835 and HI0834

9. fumarate reductase (FRD2), EC 1.3.99.1
   Fumarate + Menaquinol 8 => Menaquinone 8 + Succinate  (cytoplasm)
   Genes: 71421.8.873_26.peg or 71421.8.874_24.peg

10. succinate dehydrogenase (SUCD1), EC 1.3.5.2
   FAD + Succinate <=> FADH2 + Fumarate  (cytoplasm)
   Genes: (unknown gene and HI0835 and HI0834) or HI0832 or HI0833

11. fumarate reductase (FRD3), EC 1.3.99.1
   2-Demethylmenaquinol 8 + Fumarate => 2-Demethylmenaquinone 8 + Succinate  (cytoplasm)
   Genes: 71421.8.873_26.peg or 71421.8.874_24.peg

12. succinate dehydrogenase (irreversible) (SUCDi), EC 1.3.5.2
   Ubiquinone-8 + Succinate => Fumarate + Ubiquinol-8  (cytoplasm)

13. fumarate reductase (FRD7), EC 1.3.99.1
   Fumarate + Ubiquinol-8 => Ubiquinone-8 + Succinate  (cytoplasm)

14. succinyl-CoA synthetase (ADP-forming) (SUCOAS), EC 6.2.1.5
   ATP + CoA + Succinate <=> ADP + phosphate + Succinyl-CoA  (cytoplasm)
   Genes: 71421.8.1248_21.peg or 71421.8.1249_20.peg

15. succinyl-CoA:enzyme N6-(dihydrolipoyl)lysine S-succinyltransferase, irreversible (r0556ci)
   dihydrolipoamide + Succinyl-CoA => S-Succinyldihydrolipoamide + CoA  (cytoplasm)
   Genes: 71421.8.1739_12.peg or 71421.8.1740_11.peg

16. Fumarase (FUM), EC 4.2.1.2
   Fumarate + H2O <=> L-malate  (cytoplasm)
   Genes: 71421.8.1458_36.peg

Genes: 71421.8.1739_12.peg, 71421.8.1740_11.peg, HI0023, HI0022, HI0024, 71421.8.873_26.peg, 71421.8.874_24.peg, 71421.8.1458_36.peg, 71421.8.1262_38.peg, HI0835, HI0834, HI0832, HI0833, 71421.8.1248_21.peg, 71421.8.1249_20.peg